One subsystem of AGORA 1.03 Yersinia pseudotuberculosis YPIII, a genome-scale metabolic model of Yersinia pseudotuberculosis YPIII: 29 reactions and 27 genes.

reaction | equation | compartment | EC | gene rule | PMID
dihydroxy-acid dehydratase (2,3-dihydroxy-3-methylbutanoate) | (R)-2,3-Dihydroxy-3-methylbutanoate => 3-methyl-2-oxobutanoate + H2O | cytosol | 4.2.1.9 | 502800.3.peg.4005 | -
3-methyl-2-oxobutanoate synthase | 3-Carboxy-3-hydroxy-4-methylpentanoate + CoA + H+ <=> 3-methyl-2-oxobutanoate + Acetyl-CoA + H2O | cytosol | - | 502800.3.peg.3488 | -
2-oxoisovalerate dehydrogenase (acylating; 3-methyl-2-oxobutanoate) | 3-methyl-2-oxobutanoate + CoA + NAD+ => CO2 + isobutyryl-CoA(4-) + NADH | cytosol | 1.2.1.25 | - | -
Valine Transaminase | 2-Oxoglutarate + L-valine <=> 3-methyl-2-oxobutanoate + L-glutamate(1-) | cytosol | 2.6.1.42, 2.6.1.6 | 502800.3.peg.4007 | -
Valine-pyruvate aminotransferase, reversible | pyruvate + L-valine <=> 3-methyl-2-oxobutanoate + L-alanine | cytosol | 2.6.1.66 | 502800.3.peg.14 | -
Isoleucine Transaminase | 2-Oxoglutarate + L-isoleucine <=> 3-methyl-2-oxopentanoate + L-glutamate(1-) | cytosol | 2.6.1.42 | 502800.3.peg.4007 | -
2-oxoisovalerate dehydrogenase (acylating; 3-methyl-2-oxopentanoate) | 3-methyl-2-oxopentanoate + CoA + NAD+ => 2-methylbutanoyl-CoA(4-) + CO2 + NADH | cytosol | 1.2.1, 1.2.1.25 | - | -
(S)-2-methylbutanoyl-CoA:oxygen 2,3-oxidoreductase | 2 2-methylbutanoyl-CoA(4-) + O2 => 2 2-methylcrotonoyl-CoA(4-) + 2 H2O | cytosol | 1.3.99.2 | g.1842.peg.2224 | -
Leucine Transaminase | 2-Oxoglutarate + L-leucine <=> 4-methyl-2-oxopentanoate + L-glutamate(1-) | cytosol | 2.6.1.42, 2.6.1.6, 2.6.1.67 | 502800.6.peg.4386 | -
2-oxoisovalerate dehydrogenase (acylating; 4-methyl-2-oxopentaoate) | 4-methyl-2-oxopentanoate + CoA + NAD+ <=> CO2 + Isovaleryl-CoA + NADH | cytosol | 1.2.1, 1.2.1.25 | unknown gene | -
3 hydroxyisobutyrate dehydrogenase | 3-hydroxy-2-methylpropanoate + NAD+ => 2-methyl-3-oxopropanoate + H+ + NADH | cytosol | - | g.1842.peg.3367 or (g.1842.peg.3038 or g.1842.peg.931) or g.1842.peg.3367 | -
methylmalonate-semialdehyde dehydrogenase | 2-methyl-3-oxopropanoate + CoA + NAD+ => CO2 + NADH + Propanoyl-CoA | cytosol | 1.2.1.27 | g.1842.peg.2815 | -
3-isopropylmalate dehydrogenase (EC 1.1.1.85) | 3-Carboxy-2-hydroxy-4-methylpentanoate + NAD+ <=> 3-Carboxy-4-methyl-2-oxopentanoate + H+ + NADH | cytosol | - | 502800.3.peg.3489 | -
2-Oxo-4-methyl-3-carboxypentanoate decarboxylation | 3-Carboxy-4-methyl-2-oxopentanoate + H+ => 4-methyl-2-oxopentanoate + CO2 | cytosol | 1.1.1.85 | g.1842.peg.3274 | -
3-isopropylmalate dehydratase | 3-Carboxy-2-hydroxy-4-methylpentanoate <=> 2-Isopropylmaleate + H2O | cytosol | 4.2.1.33 | 502800.3.peg.3490 or 502800.3.peg.3491 | -
2-isopropylmalate hydratase | 2-Isopropylmaleate + H2O <=> 3-Carboxy-3-hydroxy-4-methylpentanoate | cytosol | 4.2.1.33 | g.1842.peg.3173 or g.1842.peg.3193 or (g.1842.peg.3173 and g.1842.peg.3193) | -
ketol-acid reductoisomerase (2,3-dihydroxy-3-methylbutanoate) | (R)-2,3-Dihydroxy-3-methylbutanoate + NADP+ <=> (S)-2-Acetolactate + H+ + NADPH | cytosol | 1.1.1.383, 1.1.1.86 | 502800.3.peg.3999 | -
2-Acetolactate pyruvate-lyase (carboxylating) | (S)-2-Acetolactate + Thiamine diphosphate <=> Hydroxy ethyl Thiamin diphosphate + pyruvate | cytosol | 2.2.1.6 | 502800.3.peg.1924 or 502800.3.peg.1925 or 502800.3.peg.3483 or 502800.3.peg.3484 or 502800.3.peg.4008 or 502800.3.peg.4009 | -
(S)-2-Aceto-2-hydroxybutanoate pyruvate-lyase (carboxylating) | 2-Oxobutanoate + Hydroxy ethyl Thiamin diphosphate <=> (S)-2-Aceto-2-hydroxybutanoate + Thiamine diphosphate | cytosol | - | 502800.3.peg.1924 or 502800.3.peg.1925 or 502800.3.peg.3483 or 502800.3.peg.3484 or 502800.3.peg.4008 or 502800.3.peg.4009 | -
(S)-2-Aceto-2-hydroxybutanoate isomerase | (S)-2-Aceto-2-hydroxybutanoate <=> (R)-3-Hydroxy-3-methyl-2-oxopentanoate | cytosol | - | g.1842.peg.3914 or g.1842.peg.3914 | -
(R)-2,3-Dihydroxy-3-methylpentanoate:NADP+ oxidoreductase | (R)-2,3-Dihydroxy-3-methylpentanoate + NADP+ <=> (R)-3-Hydroxy-3-methyl-2-oxopentanoate + H+ + NADPH | cytosol | - | g.1842.peg.3914 or g.1842.peg.3914 | -
ketol-acid reductoisomerase (2-Acetolactate) | (S)-2-Aceto-2-hydroxybutanoate + H+ + NADPH <=> (R)-2,3-Dihydroxy-3-methylpentanoate + NADP+ | cytosol | 1.1.1.86 | 502800.3.peg.3999 | -
Dihydroxy-acid dehydratase (2,3-dihydroxy-3-methylpentanoate) | (R)-2,3-Dihydroxy-3-methylpentanoate => 3-methyl-2-oxopentanoate + H2O | cytosol | 4.2.1.9 | 502800.3.peg.4005 | -
pyruvatethiamin diphosphate acetaldehydetransferase | H+ + pyruvate + Thiamine diphosphate => CO2 + Hydroxy ethyl Thiamin diphosphate | cytosol | - | 502800.3.peg.1924 or 502800.3.peg.1925 or 502800.3.peg.3483 or 502800.3.peg.3484 or 502800.3.peg.4008 or 502800.3.peg.4009 | -
Lipoamide synthase | S-Acetyldihydrolipoamide + Thiamine diphosphate => Hydroxy ethyl Thiamin diphosphate + lipoamide | cytosol | - | g.1842.peg.3638 | -
(S)-2-Acetolactate isomerase | (S)-2-Acetolactate <=> 2-Oxo-3-hydroxyisovalerate | cytosol | - | g.1842.peg.3914 | -
ketol-acid reductoisomerase (2,3-dihydroxy-3-methylbutanoate) | (R)-2,3-Dihydroxy-3-methylbutanoate + NADP+ <=> 2-Oxo-3-hydroxyisovalerate + H+ + NADPH | cytosol | - | 502800.3.peg.3999 | -
2-Methylacetyl-CoA thiolase | 2-methylacetoacetyl-CoA(4-) + CoA => Acetyl-CoA + Propanoyl-CoA | cytosol | 2.3.1.16, 2.3.1.9 | g.1842.peg.941 or g.1842.peg.3185 | -
methylmalonate-semialdehyde dehydrogenase (malonic semialdehyde) | CoA + 3-oxopropanoate + NAD+ => Acetyl-CoA + CO2 + NADH | cytosol | 1.2.1, 1.2.1.18, 1.2.1.27 | g.1842.peg.2815 | -

Genes: g.1842.peg.3914, 502800.3.peg.3488, 502800.3.peg.1924, 502800.3.peg.1925, 502800.3.peg.3483, 502800.3.peg.3484, 502800.3.peg.4008, 502800.3.peg.4009, g.1842.peg.2224, 502800.3.peg.4005, g.1842.peg.3367, g.1842.peg.3038, g.1842.peg.931, 502800.3.peg.4007, 502800.3.peg.3489, 502800.3.peg.3490, 502800.3.peg.3491, g.1842.peg.3173, g.1842.peg.3193, 502800.3.peg.3999, 502800.6.peg.4386, g.1842.peg.3638, g.1842.peg.941, g.1842.peg.3185, g.1842.peg.2815, g.1842.peg.3274, 502800.3.peg.14

Subsystem: Valine, leucine, and isoleucine metabolism